Taurine and hypotaurine metabolism - Listeria monocytogenes SLCC2376 (serotype 4c)
KEGG pathway lmon00430
Organism: Listeria monocytogenes SLCC2376 (serotype 4c) (Prokaryotes > Bacteria > Bacilli > Listeria)
Genes are placed on KEGG's reference pathway by orthology. The organism may not use every step.
Class: Metabolism > Metabolism of other amino acids

Phosphate acetyltransferase-acetate kinase pathway, acetyl-CoA => acetate (module M00579, complete in this genome):
(1) Acetyl-CoA <=> Acetyl phosphate. Acetyl-CoA + Orthophosphate <=> CoA + Acetyl phosphate (R00230, EC 2.3.1.8). Catalysed by phosphate acetyltransferase: pta (LMOSLCC2376_2059).
(2) Acetyl phosphate <=> Acetate. ATP + Acetate <=> ADP + Acetyl phosphate (R00315, EC 2.7.2.1). Catalysed by acetate kinase: ackA-2 (LMOSLCC2376_1539), ackA-1 (LMOSLCC2376_1119).

Further reactions:
  L-Cysteate => Taurine. L-Cysteate <=> Taurine + CO2 (R01682, EC 4.1.1.15). Catalysed by glutamate decarboxylase: LMOSLCC2376_0446, gadG (LMOSLCC2376_2258), gadB (LMOSLCC2376_2326).
  L-Alanine <=> Pyruvate. L-Alanine + NAD+ + H2O <=> Pyruvate + Ammonia + NADH + H+ (R00396, EC 1.4.1.1). Catalysed by alanine dehydrogenase: ald (LMOSLCC2376_1537).
  3-Sulfino-L-alanine => Hypotaurine. 3-Sulfino-L-alanine <=> Hypotaurine + CO2 (R02466, EC 4.1.1.15). Catalysed by glutamate decarboxylase: LMOSLCC2376_0446, gadG, gadB.

Modules complete in this genome:
  Phosphate acetyltransferase-acetate kinase pathway, acetyl-CoA => acetate (M00579)
